Threonine and Lysine Metabolism in Escherichia coli (genome 562.55115)
Subsystem of BiGGr 562_55115, a genome-scale metabolic model of Escherichia coli (genome 562.55115). It holds 20 reactions and 26 genes.
The model file names no subsystems; reactions are grouped by the subsystem or pathway that their identifiers have in BiGG, VMH, KEGG or MetaCyc, so a group may be only a fragment of its pathway.

reaction | equation | compartment | EC | gene rule | PMID
SDPDS: succinyl-diaminopimelate desuccinylase | H2O + N-(3-carboxylatopropionyl)-LL-2,6-diaminopimelate(2-) => (2S,6S)-2,6-diaminopimelic acid dizwitterion + succinate(2-) | cytosol | 3.5.1.18 | GDOOONCH_02335 | -
DAPE: diaminopimelate epimerase | (2S,6S)-2,6-diaminopimelic acid dizwitterion <=> meso-2,6-diaminopimelic acid dizwitterion | cytosol | 5.1.1.7 | GDOOONCH_03689 | -
DAPDC: diaminopimelate decarboxylase | meso-2,6-diaminopimelic acid dizwitterion + hydron => CO2 + L-lysinium(1+) | cytosol | 4.1.1.20 | GDOOONCH_02680 | -
LYSAM: lysine 2,3-aminomutase | L-lysinium(1+) <=> (3S)-3,6-diammoniohexanoate | cytosol | 5.4.3.2 | GDOOONCH_04054 | -
LYSDC: lysine decarboxylase | hydron + L-lysinium(1+) => cadaverine(2+) + CO2 | cytosol | 4.1.1.18 | GDOOONCH_00185 or GDOOONCH_04039 | -
HSK: homoserine kinase | ATP(4-) + L-homoserine => ADP(3-) + hydron + O-phosphonato-L-homoserine(2-) | cytosol | 2.7.1.39 | GDOOONCH_00002 | -
ASPK: aspartate kinase | L-aspartate(1-) + ATP(4-) <=> 4-phosphonato-L-aspartic acid(2-) + ADP(3-) | cytosol | 2.7.2.4 | GDOOONCH_00001 or GDOOONCH_03839 or GDOOONCH_03923 | -
ASAD: aspartate-semialdehyde dehydrogenase | L-aspartic acid 4-semialdehyde + NADP(3-) + phosphate <=> 4-phosphonato-L-aspartic acid(2-) + hydron + NADPH(4-) | cytosol | 1.2.1.11 | GDOOONCH_03282 | -
DHDPRy: dihydrodipicolinate reductase (NADPH) | (S)-2,3-dihydrodipicolinate(2-) + hydron + NADPH(4-) => NADP(3-) + (S)-2,3,4,5-tetrahydrodipicolinate(2-) | cytosol | 1.3.1.26 | GDOOONCH_00032 | -
HSDy: homoserine dehydrogenase (NADPH) | L-homoserine + NADP(3-) <=> L-aspartic acid 4-semialdehyde + hydron + NADPH(4-) | cytosol | 1.1.1.3 | GDOOONCH_03839 or GDOOONCH_00001 | -
DHDPS: dihydrodipicolinate synthase | L-aspartic acid 4-semialdehyde + pyruvate => (S)-2,3-dihydrodipicolinate(2-) + 2 H2O + hydron | cytosol | - | GDOOONCH_02343 | -
ATHRDHr: L-allo-threonine dehydrogenase | L-allothreonine zwitterion + NADP(3-) <=> L-2-amino-3-oxobutanoic acid + hydron + NADPH(4-) | cytosol | 1.1.1.381 | GDOOONCH_01495 | -
AOBUTDs: L-2-amino-3-oxobutanoate decarboxylation (spontaneous) | L-2-amino-3-oxobutanoic acid + hydron => ammonioacetone + CO2 | cytosol | 1.1.1.381 | none (spontaneous) | -
APPLDHr: aminopropanol dehydrogenase reversible | ammonioacetone + hydron + NADH(2-) <=> (2R)-2-hydroxypropylammonium + NAD(1-) | cytosol | 1.1.1.75, 2.3.1.37 | GDOOONCH_03844 | -
THDPS: tetrahydrodipicolinate succinylase | H2O + succinyl-CoA(5-) + (S)-2,3,4,5-tetrahydrodipicolinate(2-) => coenzyme A(4-) + L-2-succinylamino-6-oxoheptanedioate(3-) | cytosol | 2.3.1.117 | GDOOONCH_00164 | -
SDPTA: succinyldiaminopimelate transaminase | 2-oxoglutarate(2-) + N-(3-carboxylatopropionyl)-LL-2,6-diaminopimelate(2-) <=> L-glutamate(1-) + L-2-succinylamino-6-oxoheptanedioate(3-) | cytosol | 2.6.1.17 | GDOOONCH_03205 or GDOOONCH_01276 or GDOOONCH_01698 or GDOOONCH_02500 or GDOOONCH_00901 | -
THRS_2: threonine synthase | H2O + O-phosphonato-L-homoserine(2-) => phosphate + L-threonine zwitterion | cytosol | - | GDOOONCH_00003 | -
THRA: Threonine aldolase | L-threonine zwitterion => acetaldehyde + glycine | cytosol | 4.1.2.48, 4.1.2.5 | GDOOONCH_02420 or GDOOONCH_00864 | -
PTHRpp: phospho-L-threonine phosphatase (periplasmic) | H2O + O-phosphonato-L-threonine(2-) => phosphate + L-threonine zwitterion | periplasm | 3.1.3 | GDOOONCH_03958 or GDOOONCH_00340 | -
THRA2: L-allo-Threonine Aldolase | L-allothreonine zwitterion => acetaldehyde + glycine | cytosol | - | GDOOONCH_02420 or GDOOONCH_00864 | -

Genes: GDOOONCH_04054, GDOOONCH_02335, GDOOONCH_03689, GDOOONCH_00032, GDOOONCH_00002, GDOOONCH_03205, GDOOONCH_01276, GDOOONCH_01698, GDOOONCH_02500, GDOOONCH_00901, GDOOONCH_00003, GDOOONCH_02343, GDOOONCH_00001, GDOOONCH_03839, GDOOONCH_03923, GDOOONCH_03282, GDOOONCH_02680, GDOOONCH_03958, GDOOONCH_00340, GDOOONCH_00185, GDOOONCH_04039, GDOOONCH_00164, GDOOONCH_02420, GDOOONCH_00864, GDOOONCH_01495, GDOOONCH_03844